One subsystem of Path2Models BMID000000142725, a genome-scale metabolic model of Haloferax mediterranei (strain ATCC 33500 / DSM 1411 / JCM 8866 / NBRC 14739 / NCIMB 2177 / R-4): 17 reactions and 15 genes.
The model assigns no subsystems; reactions are grouped by the KEGG pathway of their KEGG reaction, so a group may be only a fragment of its pathway. Arrows are two-way because the pipeline did not curate directions.

- alpha-D-mannose 1-phosphate(2-) <=> D-mannopyranose 6-phosphate(2-) in the intracellular. D-mannose 6-phosphate 1,6-phosphomutase (EC 5.4.2.8), encoded by glmM.
- UDP-D-glucose(2-) <=> UDP-alpha-D-galactose in the intracellular. UDP-glucose 4-epimerase (EC 5.1.3.2), encoded by HFX_RS05765 or HFX_RS08010.
- H(+) + alpha-D-galactose 1-phosphate(2-) + ADP <=> ATP + D-galactopyranose in the intracellular. ATP:D-galactose 1-phosphotransferase (EC 2.7.1.6), encoded by galK.
- H(+) + diphosphate(3-) + UDP-N-acetyl-alpha-D-glucosamine(2-) <=> H(+) + UTP (3-) + N-acetyl-alpha-D-glucosamine 1-phosphate(2-) in the intracellular. UTP:N-acetyl-alpha-D-glucosamine-1-phosphate uridylyltransferase (EC 2.7.7.23), encoded by glmU or glmU or glmU.
- H(+) + CoA + N-acetyl-alpha-D-glucosamine 1-phosphate(2-) <=> acetyl-CoA(4-) + alpha-D-glucosamine 1-phosphate(1-) in the intracellular. Acetyl-CoA:D-glucosamine-1-phosphate N-acetyltransferase (EC 2.3.1.157), encoded by glmU or glmU or glmU.
- alpha-D-glucosamine 1-phosphate(1-) <=> 2-ammonio-2-deoxy-D-glucopyranose 6-phosphate(1-) in the intracellular. D-Glucosamine 1-phosphate 1,6-phosphomutase (EC 5.4.2.10, 5.4.2.2), encoded by glmM or glmM.
- L-glutamine zwitterion + beta-D-fructofuranose 6-phosphate(2-) <=> 2-ammonio-2-deoxy-D-glucopyranose 6-phosphate(1-) + L-glutamate in the intracellular. L-glutamine:D-fructose-6-phosphate isomerase (deaminating) (EC 2.6.1.16), encoded by glmS or glmS or glmS or HFX_RS12255.
- H2O + 2-ammonio-2-deoxy-D-glucopyranose 6-phosphate(1-) <=> NH4(+) + beta-D-fructofuranose 6-phosphate(2-) in the intracellular. D-glucosamine-6-phosphate aminohydrolase (ketol isomerizing) (EC 3.5.99.6), encoded by HFX_RS12255 or glmS or glmS or glmS.
- beta-D-fructofuranose 6-phosphate(2-) <=> alpha-D-glucose 6-phosphate(2-) in the intracellular. alpha-D-Glucose 6-phosphate ketol-isomerase (EC 5.3.1.9), encoded by HFX_RS13200.
- alpha-D-glucose 6-phosphate(2-) <=> alpha-D-glucose 1-phosphate(2-) in the intracellular. alpha-D-Glucose 1-phosphate 1,6-phosphomutase (EC 5.4.2.10, 5.4.2.2, 5.4.2.5, 5.4.2.6, 5.4.2.8), encoded by glmM.
- H(+) + alpha-D-glucose 6-phosphate(2-) + ADP <=> ATP + alpha-D-glucose in the intracellular. ATP:alpha-D-glucose 6-phosphotransferase (EC 2.7.1.1, 2.7.1.2), encoded by HFX_RS01795.
- an oligophosphate + alpha-D-glucose <=> an oligophosphate + alpha-D-glucose 6-phosphate(2-) in the intracellular. Polyphosphate:D-glucose 6-phosphotransferase (EC 2.7.1.63), encoded by HFX_RS01795.
- H2O + 2 NAD(+) + UDP-N-acetyl-alpha-D-mannosamine <=> 3 H(+) + 2 NADH(2-) + UDP-N-acetyl-alpha-D-mannosaminouronate in the intracellular. UDP-N-acetyl-D-mannosamine:NAD+ 1-oxidoreductase (EC 1.1.1.336), encoded by HFX_RS17420 or HFX_RS17860.
- H2O + 2 NAD(+) + UDP-N-acetyl-alpha-D-galactosamine <=> 2 H(+) + H(+) + 2 NADH(2-) + UDP-N-2-acetamido-2-deoxy-alpha-D-glucuronate in the intracellular. R06894 (EC 1.1.1.-), encoded by HFX_RS12780 or HFX_RS17415.
- N,N'-diacetylchitobiose + H2O <=> 2 N-acetyl-D-glucosamine in the intracellular. chitobiose N-acetylglucosaminohydrolase (EC 3.2.1.52), encoded by nagZ.
- H2O + chitin <=> N-acetyl-D-glucosamine + chitin in the intracellular. D-Mannitol:NAD+ 2-oxidoreductase (EC 3.2.1.14), encoded by HFX_RS15635.
- H2O + chitin <=> N-acetyl-D-glucosaminide + chitin in the intracellular. [1,4-(N-Acetyl-beta-D-glucosaminyl)]n glycanohydrolase (EC 3.2.1.14), encoded by HFX_RS15635.

Subsystem: Amino sugar and nucleotide sugar metabolism